ModelinRefCondition_dgdg184_6_9_12_15_c (bgoli/cbmpy-dev): Folate Metabolism
Organism: an organism or community that the file does not name
12 reactions.
The model file names no subsystems; reactions are grouped by the subsystem or pathway that their identifiers have in BiGG, VMH, KEGG or MetaCyc, so a group may be only a fragment of its pathway.

1. 2-amino-4-hydroxy-6-hydroxymethyldihydropteridine diphosphokinase
   ATP + 2-Amino-4-hydroxy-6-hydroxymethyl-7,8-dihydropteridine → H+ + AMP + 2-Amino-4-hydroxy-6-hydroxymethyl-7,8-dihydropteridine diphosphate  (cytosol)

2. dihydropteroate synthase, EC 2.5.1.15
   2-Amino-4-hydroxy-6-hydroxymethyl-7,8-dihydropteridine diphosphate + 4-Aminobenzoate → Diphosphate + Dihydropteroate  (cytosol)

3. aminomethyltransferase
   H+ + 5-Formyltetrahydrofolate ⇌ H2O + 5,10-Methenyltetrahydrofolate  (cytosol)

4. methenyltetrahydrofolate cyclohydrolase, EC 1.5.1.15, 3.5.4.9
   H2O + 5,10-Methenyltetrahydrofolate ⇌ H+ + 10-Formyltetrahydrofolate  (cytosol)

5. formyltetrahydrofolate deformylase, EC 3.5.1.10
   H2O + 10-Formyltetrahydrofolate → H+ + 5,6,7,8-Tetrahydrofolate + Formate  (cytosol)

6. formate-tetrahydrofolate ligase, EC 6.3.4.3
   ATP + 5,6,7,8-Tetrahydrofolate + Formate → ADP + Phosphate + 10-Formyltetrahydrofolate  (cytosol)

7. Glycine Cleavage System, EC 1.4.4.2, 1.8.1.4, 2.1.2.10
   Nicotinamide adenine dinucleotide + 5,6,7,8-Tetrahydrofolate + Glycine → Nicotinamide adenine dinucleotide - reduced + CO2 + Ammonium + 5,10-Methylenetetrahydrofolate  (cytosol)

8. 5,10-methylenetetrahydrofolate reductase (NADH), EC 1.5.1.20
   2 H+ + Nicotinamide adenine dinucleotide - reduced + 5,10-Methylenetetrahydrofolate → Nicotinamide adenine dinucleotide + 5-Methyltetrahydrofolate  (cytosol)

9. methylenetetrahydrofolate dehydrogenase (NADP), EC 1.5.1.5
   Nicotinamide adenine dinucleotide phosphate + 5,10-Methylenetetrahydrofolate → Nicotinamide adenine dinucleotide phosphate - reduced + 5,10-Methenyltetrahydrofolate  (cytosol)

10. methylenetetrahydrofolate dehydrogenase (NAD), EC 1.5.1.15
   Nicotinamide adenine dinucleotide + 5,10-Methylenetetrahydrofolate → Nicotinamide adenine dinucleotide - reduced + 5,10-Methenyltetrahydrofolate  (cytosol)

11. Tetrahydrofolate_L-glutamate gamma-ligase (ADP-forming), EC 6.3.2.17
   ATP + L-Glutamate + 5,6,7,8-Tetrahydrofolate ⇌ ADP + H+ + Phosphate + Tetrahydrofolyl-[Glu](2)  (cytosol)

12. Glycolaldehyde dehydrogenase, EC 1.2.1.21
   Nicotinamide adenine dinucleotide + H2O + Glycolaldehyde → 2 H+ + Nicotinamide adenine dinucleotide - reduced + Glycolate  (cytosol)